Pathway: Metabolic pathways - Saccharomonospora xinjiangensis (part 3 of 8)
KEGG pathway sacc01100
Organism: Saccharomonospora xinjiangensis (Prokaryotes > Bacteria > Actinomycetota > Saccharomonospora)
Derived from the reference map by orthology, which does not show that the pathway is active here.

## Glycine cleavage system (module M00621, complete in this genome)
(2) [Protein]-S8-aminomethyldihydrolipoyllysine + Tetrahydrofolate <=> Dihydrolipoylprotein + 5,10-Methylenetetrahydrofolate + Ammonia (R04125, EC 2.1.2.10). Catalysed by glycine cleavage system T protein (aminomethyltransferase): gcvT1 (EYD13_07185).
(3) Dihydrolipoylprotein <=> Lipoylprotein. Dihydrolipoylprotein + NAD+ <=> Lipoylprotein + NADH + H+ (R03815, EC 1.8.1.4). Catalysed by dihydrolipoyl dehydrogenase: pdhD1, lpdC, pdhD2.
(4) From the substrate of step 2: Glycine + Tetrahydrofolate <=> Ammonia + 5,10-Methylenetetrahydrofolate. Glycine + Tetrahydrofolate + NAD+ <=> 5,10-Methylenetetrahydrofolate + Ammonia + CO2 + NADH + H+ (R01221, EC 1.4.1.27). Catalysed by glycine cleavage system P protein (glycine dehydrogenase): gcvP; dihydrolipoyl dehydrogenase: pdhD1, lpdC, pdhD2; glycine cleavage system T protein (aminomethyltransferase): gcvT1; glycine cleavage system H protein: gcvH1 (EYD13_07190), gcvH2 (EYD13_12590).

## Galactose degradation, Leloir pathway, galactose => alpha-D-glucose-1P (module M00632, complete in this genome)
(1) D-Galactose <=> alpha-D-Galactose (R10619, EC 5.1.3.3). Catalysed by aldose 1-epimerase: EYD13_18705.
(2) alpha-D-Galactose <=> alpha-D-Galactose 1-phosphate. ATP + alpha-D-Galactose <=> ADP + alpha-D-Galactose 1-phosphate (R01092, EC 2.7.1.6). Catalysed by galactokinase: galK1 (EYD13_08090), galK2 (EYD13_15075).
(3) alpha-D-Galactose 1-phosphate + UDP-glucose <=> UDP-alpha-D-galactose + D-Glucose 1-phosphate. UDP-glucose + alpha-D-Galactose 1-phosphate <=> D-Glucose 1-phosphate + UDP-alpha-D-galactose (R00955, EC 2.7.7.12). Catalysed by UDPglucose--hexose-1-phosphate uridylyltransferase: galT1 (EYD13_08080), galT2 (EYD13_18275).
(4) UDP-alpha-D-galactose <=> UDP-glucose. UDP-glucose <=> UDP-alpha-D-galactose (R00291, EC 5.1.3.2). Catalysed by UDP-glucose 4-epimerase: EYD13_01605, galE (EYD13_15080), rfbB (EYD13_18770).

## Leucine biosynthesis, 2-oxoisovalerate => 2-oxoisocaproate (module M00432, complete in this genome)
(1) 3-Methyl-2-oxobutanoic acid + Acetyl-CoA <=> alpha-Isopropylmalate. alpha-Isopropylmalate + CoA <=> Acetyl-CoA + 3-Methyl-2-oxobutanoic acid + H2O (R01213, EC 2.3.3.13). Catalysed by 2-isopropylmalate synthase: leuA1 (EYD13_04895), leuA2 (EYD13_20180).
(2) alpha-Isopropylmalate => (2R,3S)-3-Isopropylmalate. alpha-Isopropylmalate <=> 2-Isopropylmaleate + H2O (R03968, EC 4.2.1.33). Catalysed by 3-isopropylmalate/(R)-2-methylmalate dehydratase large subunit: leuC (EYD13_04935); 3-isopropylmalate/(R)-2-methylmalate dehydratase small subunit: leuD (EYD13_04940). Then: (2R,3S)-3-Isopropylmalate <=> 2-Isopropylmaleate + H2O (R04001, EC 4.2.1.33). Catalysed by 3-isopropylmalate/(R)-2-methylmalate dehydratase large subunit: leuC; 3-isopropylmalate/(R)-2-methylmalate dehydratase small subunit: leuD.
(3) (2R,3S)-3-Isopropylmalate <=> 4-Methyl-2-oxopentanoate. (2R,3S)-3-Isopropylmalate + NAD+ <=> (2S)-2-Isopropyl-3-oxosuccinate + NADH + H+ (R04426, EC 1.1.1.85). Catalysed by 3-isopropylmalate dehydrogenase: leuB (EYD13_04885). Then: 4-Methyl-2-oxopentanoate + CO2 <=> (2S)-2-Isopropyl-3-oxosuccinate (R01652). Non-enzymatic.

## Lipoic acid biosynthesis, plants and bacteria, octanoyl-ACP => dihydrolipoyl-E2/H (module M00881, complete in this genome)
(1) Octanoyl-[acp] <=> [Lipoyl-carrier protein E2]-N6-octanoyl-L-lysine. Octanoyl-[acp] + Lipoyl-carrier protein E2 <=> [Lipoyl-carrier protein E2]-N6-octanoyl-L-lysine + Acyl-carrier protein (R12427, EC 2.3.1.181). Catalysed by lipoyl(octanoyl) transferase: lipB (EYD13_05710).
(2) [Lipoyl-carrier protein E2]-N6-octanoyl-L-lysine <=> Enzyme N6-(dihydrolipoyl)lysine. [Lipoyl-carrier protein E2]-N6-octanoyl-L-lysine + [Fe-S] cluster scaffold protein carrying a [4Fe-4S]2+ cluster + 2 S-Adenosyl-L-methionine + 2 Reduced [2Fe-2S] ferredoxin + 8 H+ <=> Enzyme N6-(dihydrolipoyl)lysine + [Fe-S] cluster scaffold protein + 2 Hydrogen sulfide + 4 Fe2+ + 2 L-Methionine + 2 5'-Deoxyadenosine + 2 Oxidized [2Fe-2S] ferredoxin (R12423, EC 2.8.1.8). Catalysed by lipoyl synthase: lipA (EYD13_05690).
(3) From the substrate of step 1: Octanoyl-[acp] <=> [Glycine cleavage system H]-N6-octanoyl-L-lysine. Octanoyl-[acp] + Glycine cleavage system H <=> [Glycine cleavage system H]-N6-octanoyl-L-lysine + Acyl-carrier protein (R12428, EC 2.3.1.181). Catalysed by lipoyl(octanoyl) transferase: lipB.
(4) [Glycine cleavage system H]-N6-octanoyl-L-lysine <=> Dihydrolipoylprotein. [Glycine cleavage system H]-N6-octanoyl-L-lysine + [Fe-S] cluster scaffold protein carrying a [4Fe-4S]2+ cluster + 2 S-Adenosyl-L-methionine + 2 Reduced [2Fe-2S] ferredoxin + 8 H+ <=> Dihydrolipoylprotein + [Fe-S] cluster scaffold protein + 2 Hydrogen sulfide + 4 Fe2+ + 2 L-Methionine + 2 5'-Deoxyadenosine + 2 Oxidized [2Fe-2S] ferredoxin (R12424, EC 2.8.1.8). Catalysed by lipoyl synthase: lipA.

## Proline metabolism (module M00972, complete in this genome)
(1) L-Ornithine <=> L-Glutamate 5-semialdehyde. L-Ornithine + 2-Oxoglutarate <=> L-Glutamate 5-semialdehyde + L-Glutamate (R00667, EC 2.6.1.13). Catalysed by ornithine--oxo-acid transaminase: rocD (EYD13_13385).
(2) L-Glutamate 5-semialdehyde <=> (S)-1-Pyrroline-5-carboxylate. L-Glutamate 5-semialdehyde <=> (S)-1-Pyrroline-5-carboxylate + H2O (R03314). Non-enzymatic.
(3) (S)-1-Pyrroline-5-carboxylate <=> L-Proline. L-Proline + NAD+ <=> (S)-1-Pyrroline-5-carboxylate + NADH + H+ (R01248, EC 1.5.1.2). Catalysed by pyrroline-5-carboxylate reductase: proC (EYD13_01590). Alternatively: L-Proline + NADP+ <=> (S)-1-Pyrroline-5-carboxylate + NADPH + H+ (R01251, EC 1.5.1.2). Catalysed by pyrroline-5-carboxylate reductase: proC.
(4) L-Proline <=> (S)-1-Pyrroline-5-carboxylate. L-Proline + Quinone <=> (S)-1-Pyrroline-5-carboxylate + Hydroquinone (R01253, EC 1.5.5.2). Catalysed by proline dehydrogenase: fadM1 (EYD13_01580), fadM2 (EYD13_11600).

## Serine biosynthesis, glycerate-3P => serine (module M00020, complete in this genome)
(1) 3-Phospho-D-glycerate <=> 3-Phosphonooxypyruvate. 3-Phospho-D-glycerate + NAD+ <=> 3-Phosphonooxypyruvate + NADH + H+ (R01513, EC 1.1.1.95). Catalysed by D-3-phosphoglycerate dehydrogenase / 2-oxoglutarate reductase: serA (EYD13_04865).
(2) 3-Phosphonooxypyruvate <=> O-Phospho-L-serine. O-Phospho-L-serine + 2-Oxoglutarate <=> 3-Phosphonooxypyruvate + L-Glutamate (R04173, EC 2.6.1.52). Catalysed by phosphoserine aminotransferase: serC (EYD13_18740).
(3) O-Phospho-L-serine <=> L-Serine. O-Phospho-L-serine + H2O <=> L-Serine + Orthophosphate (R00582, EC 3.1.3.3). Catalysed by phosphoserine phosphatase: serB2 (EYD13_16195).

## C10-C20 isoprenoid biosynthesis, bacteria (module M00364, complete in this genome)
(1) Dimethylallyl diphosphate + Isopentenyl diphosphate <=> Geranyl diphosphate. Dimethylallyl diphosphate + Isopentenyl diphosphate <=> Diphosphate + Geranyl diphosphate (R01658, EC 2.5.1.1). Catalysed by geranylgeranyl diphosphate synthase, type I: hepT2 (EYD13_10950), EYD13_12860, EYD13_15300.
(2) Geranyl diphosphate + Isopentenyl diphosphate <=> trans,trans-Farnesyl diphosphate. Geranyl diphosphate + Isopentenyl diphosphate <=> Diphosphate + trans,trans-Farnesyl diphosphate (R02003, EC 2.5.1.10). Catalysed by geranylgeranyl diphosphate synthase, type I: hepT2, EYD13_12860, EYD13_15300.
(3) trans,trans-Farnesyl diphosphate + Isopentenyl diphosphate <=> Geranylgeranyl diphosphate. trans,trans-Farnesyl diphosphate + Isopentenyl diphosphate <=> Diphosphate + Geranylgeranyl diphosphate (R02061, EC 2.5.1.29). Catalysed by geranylgeranyl diphosphate synthase, type I: hepT2, EYD13_12860, EYD13_15300.

## Polyamine biosynthesis, arginine => ornithine => putrescine (module M00134, complete in this genome)
(1) L-Arginine <=> L-Ornithine. L-Arginine + H2O <=> L-Ornithine + Urea (R00551, EC 3.5.3.1). Catalysed by arginase: arg (EYD13_05040). Alternatively: Reaction R13308 (EYD13_01905), as in step 6 of module M00978.
(2) L-Ornithine <=> Putrescine. L-Ornithine <=> Putrescine + CO2 (R00670, EC 4.1.1.17). Catalysed by ornithine decarboxylase: ldc (EYD13_13720).

## Proline biosynthesis, glutamate => proline (module M00015, complete in this genome)
(1) L-Glutamate <=> L-Glutamyl 5-phosphate. ATP + L-Glutamate <=> ADP + L-Glutamyl 5-phosphate (R00239, EC 2.7.2.11). Catalysed by glutamate 5-kinase: proB (EYD13_06840).
(2) L-Glutamyl 5-phosphate <=> L-Glutamate 5-semialdehyde. L-Glutamate 5-semialdehyde + Orthophosphate + NADP+ <=> L-Glutamyl 5-phosphate + NADPH + H+ (R03313, EC 1.2.1.41). Catalysed by glutamate-5-semialdehyde dehydrogenase: proA (EYD13_15780).
(3) L-Glutamate 5-semialdehyde <=> (S)-1-Pyrroline-5-carboxylate. L-Glutamate 5-semialdehyde <=> (S)-1-Pyrroline-5-carboxylate + H2O (R03314). Non-enzymatic.
(4) (S)-1-Pyrroline-5-carboxylate <=> L-Proline. Reaction R01251 (proC), as in step 3 of module M00972.

## Propanoyl-CoA metabolism, propanoyl-CoA => succinyl-CoA (module M00741, complete in this genome)
(1) Propanoyl-CoA <=> (S)-Methylmalonyl-CoA. ATP + Propanoyl-CoA + HCO3- <=> ADP + Orthophosphate + (S)-Methylmalonyl-CoA (R01859, EC 6.4.1.3). Catalysed by acetyl-CoA/propionyl-CoA/long-chain acyl-CoA carboxylase, biotin carboxylase, biotin carboxyl carrier protein: accA1 (EYD13_03280); propionyl-CoA/long-chain acyl-CoA carboxylase carboxyl transferase subunit: accD1 (EYD13_03300); acyl-CoA carboxylase epsilon subunit: EYD13_03295.
(2) (S)-Methylmalonyl-CoA <=> (R)-Methylmalonyl-CoA. (R)-Methylmalonyl-CoA <=> (S)-Methylmalonyl-CoA (R02765, EC 5.1.99.1). Catalysed by methylmalonyl-CoA/ethylmalonyl-CoA epimerase: EYD13_15750.
(3) (R)-Methylmalonyl-CoA <=> Succinyl-CoA (R00833, EC 5.4.99.2). Catalysed by methylmalonyl-CoA mutase: mutA (EYD13_03170), mutB (EYD13_03175).

## Pyruvate oxidation, pyruvate => acetyl-CoA (module M00307, complete in this genome)
(1) Pyruvate + Thiamin diphosphate => 2-(alpha-Hydroxyethyl)thiamine diphosphate. Pyruvate + Thiamin diphosphate <=> 2-(alpha-Hydroxyethyl)thiamine diphosphate + CO2 (R00014, EC 1.2.4.1, 2.2.1.6). Catalysed by pyruvate dehydrogenase E1 component subunit alpha: acoA1 (EYD13_07855), acoA2 (EYD13_11795); pyruvate dehydrogenase E1 component subunit beta: bfmBAB1 (EYD13_07850), bfmBAB2 (EYD13_11800); pyruvate dehydrogenase E1 component: aceE (EYD13_05605); acetolactate synthase I/II/III large subunit: ilvB1, mdlC, ilvI, ilvX; acetolactate synthase I/III small subunit: ilvH.
(2) 2-(alpha-Hydroxyethyl)thiamine diphosphate + Enzyme N6-(lipoyl)lysine <=> [Dihydrolipoyllysine-residue acetyltransferase] S-acetyldihydrolipoyllysine + Thiamin diphosphate (R03270, EC 1.2.4.1). Catalysed by pyruvate dehydrogenase E1 component subunit alpha: acoA1, acoA2; pyruvate dehydrogenase E1 component subunit beta: bfmBAB1, bfmBAB2; pyruvate dehydrogenase E1 component: aceE.
(3) [Dihydrolipoyllysine-residue acetyltransferase] S-acetyldihydrolipoyllysine => Acetyl-CoA + Enzyme N6-(dihydrolipoyl)lysine. Acetyl-CoA + Enzyme N6-(dihydrolipoyl)lysine <=> CoA + [Dihydrolipoyllysine-residue acetyltransferase] S-acetyldihydrolipoyllysine (R02569, EC 2.3.1.12). Catalysed by pyruvate dehydrogenase E2 component (dihydrolipoyllysine-residue acetyltransferase): dlaT (EYD13_05725), pdhC1 (EYD13_07840), pdhC2 (EYD13_11805).
- Alternative to steps 1-3: Pyruvate <=> Acetyl-CoA. Pyruvate + CoA + NAD+ <=> Acetyl-CoA + CO2 + NADH + H+ (R00209, EC 1.2.1.104). Catalysed by pyruvate dehydrogenase E1 component subunit alpha: acoA1, acoA2; pyruvate dehydrogenase E1 component subunit beta: bfmBAB1, bfmBAB2; pyruvate dehydrogenase E1 component: aceE; dihydrolipoyl dehydrogenase: pdhD1, lpdC, pdhD2; pyruvate dehydrogenase E2 component (dihydrolipoyllysine-residue acetyltransferase): dlaT, pdhC1, pdhC2. Alternatively: 2 Reduced ferredoxin + Acetyl-CoA + CO2 + 2 H+ <=> 2 Oxidized ferredoxin + Pyruvate + CoA (R01196, EC 1.2.7.11). Catalysed by 2-oxoglutarate/2-oxoacid ferredoxin oxidoreductase subunit alpha: korA; 2-oxoglutarate/2-oxoacid ferredoxin oxidoreductase subunit beta: korB.
(4) Enzyme N6-(dihydrolipoyl)lysine <=> Enzyme N6-(lipoyl)lysine. Reaction R07618 (pdhD1, lpdC, pdhD2), as in step 6 of module M00009.

## Phosphatidylcholine (PC) biosynthesis, PE => PC (module M00091, complete in this genome)
(1) Phosphatidylethanolamine <=> Phosphatidyl-N-methylethanolamine. S-Adenosyl-L-methionine + Phosphatidylethanolamine <=> S-Adenosyl-L-homocysteine + Phosphatidyl-N-methylethanolamine (R02056, EC 2.1.1.17). Catalysed by phosphatidylethanolamine/phosphatidyl-N-methylethanolamine N-methyltransferase: EYD13_20455.
(2) Phosphatidyl-N-methylethanolamine <=> Phosphatidyl-N-dimethylethanolamine. S-Adenosyl-L-methionine + Phosphatidyl-N-methylethanolamine <=> S-Adenosyl-L-homocysteine + Phosphatidyl-N-dimethylethanolamine (R03424, EC 2.1.1.71). Catalysed by phosphatidylethanolamine/phosphatidyl-N-methylethanolamine N-methyltransferase: EYD13_20455.
(3) Phosphatidyl-N-dimethylethanolamine <=> Phosphatidylcholine. S-Adenosyl-L-methionine + Phosphatidyl-N-dimethylethanolamine <=> S-Adenosyl-L-homocysteine + Phosphatidylcholine (R01320, EC 2.1.1.71). Catalysed by phosphatidylethanolamine/phosphatidyl-N-methylethanolamine N-methyltransferase: EYD13_20455.

## Phosphatidylethanolamine (PE) biosynthesis, PA => PS => PE (module M00093, complete in this genome)
(1) Phosphatidate <=> CDP-diacylglycerol. CTP + Phosphatidate <=> Diphosphate + CDP-diacylglycerol (R01799, EC 2.7.7.41). Catalysed by phosphatidate cytidylyltransferase: cdsA (EYD13_05405).
(2) CDP-diacylglycerol <=> Phosphatidylserine. CDP-diacylglycerol + L-Serine <=> CMP + Phosphatidylserine (R01800, EC 2.7.8.8). Catalysed by CDP-diacylglycerol---serine O-phosphatidyltransferase: EYD13_19150.
(3) Phosphatidylserine <=> Phosphatidylethanolamine. Phosphatidylserine <=> Phosphatidylethanolamine + CO2 (R02055, EC 4.1.1.65). Catalysed by phosphatidylserine decarboxylase: EYD13_19145.

## Glycogen biosynthesis, glucose-1P => glycogen/starch (module M00854, complete in this genome)
(1) D-Glucose 1-phosphate <=> UDP-glucose. UTP + D-Glucose 1-phosphate <=> Diphosphate + UDP-glucose (R00289, EC 2.7.7.9). Catalysed by UTP--glucose-1-phosphate uridylyltransferase: gtaB1 (EYD13_08980), gtaB2 (EYD13_18230).
(2) UDP-glucose <=> Amylose. UDP-glucose + Amylose <=> UDP + Amylose (R00292, EC 2.4.1.11). Catalysed by glycogen synthase: EYD13_15545.
(3) From the substrate of step 1: D-Glucose 1-phosphate <=> ADP-glucose. Reaction R00948. No gene is listed for this step.
(4) ADP-glucose <=> Amylose. Reaction R02421. No gene is listed for this step.
(5) Amylose <=> Starch (R02110, EC 2.4.1.18). Catalysed by 1,4-alpha-glucan branching enzyme: EYD13_15535.

## GDP-Man biosynthesis, Fru-6P => GDP-Man (module M01000, complete in this genome)
(1) D-Fructose 6-phosphate <=> D-Mannose 6-phosphate. D-Mannose 6-phosphate <=> D-Fructose 6-phosphate (R00772, EC 5.3.1.8). Catalysed by mannose-6-phosphate isomerase: gmuF (EYD13_15730), manA (EYD13_17210).
(2) D-Mannose 6-phosphate <=> D-Mannose 1-phosphate (R01818, EC 5.4.2.8). Catalysed by phosphomannomutase: EYD13_03145, algC (EYD13_17225).
(3) D-Mannose 1-phosphate <=> GDP-mannose. GTP + D-Mannose 1-phosphate <=> Diphosphate + GDP-mannose (R00885, EC 2.7.7.13). Catalysed by mannose-1-phosphate guanylyltransferase: hddC (EYD13_03455).

## Reductive citrate cycle (Arnon-Buchanan cycle) (module M00173, partly present)
(1) Acetyl-CoA <=> Pyruvate. Reaction R01196 (korA, korB), as in the alternative to steps 1-3 of module M00307.
(2) Pyruvate <=> Phosphoenolpyruvate. ATP + Pyruvate + H2O <=> AMP + Phosphoenolpyruvate + Orthophosphate (R00199, EC 2.7.9.2). Catalysed by pyruvate, water dikinase: ppsA (EYD13_14530).
(3) Phosphoenolpyruvate <=> Oxaloacetate. Reaction R00345. No gene is listed for this step.
- Alternative to steps 2-3: Pyruvate <=> Oxaloacetate. ATP + Pyruvate + HCO3- <=> ADP + Orthophosphate + Oxaloacetate (R00344, EC 6.4.1.1). Catalysed by pyruvate carboxylase: cfiB (EYD13_05035).
(4) Oxaloacetate <=> (S)-Malate. Reaction R00342 (mdh), as in step 10 of module M00009.
(5) (S)-Malate <=> Fumarate. Reaction R01082 (fumA, fumC), as in step 9 of module M00009.
(6) Fumarate <=> Succinate. Reaction R02164 (sdhA1, sdhA2, sdhB, frdB, EYD13_03025, EYD13_03020), as in step 8 of module M00009.
(7) Succinate <=> Succinyl-CoA. Reaction R00405 (sucD1, sucC), as in step 7 of module M00009.
(8) Succinyl-CoA <=> 2-Oxoglutarate. Reaction R01197 (korA, korB), as in the alternative to steps 4-5 of module M00009.
(9) 2-Oxoglutarate <=> Isocitrate. Reaction R00267 (icd), as in step 3 of module M00009.
(10) Isocitrate <=> cis-Aconitate. Reaction R01900 (acnA), as in step 2 of module M00009.
(11) cis-Aconitate <=> Citrate. Reaction R01325 (acnA), as in step 2 of module M00009.
(12) Citrate <=> (3S)-Citryl-CoA. Reaction R01322. No gene is listed for this step.
(13) (3S)-Citryl-CoA <=> Oxaloacetate + Acetyl-CoA. Reaction R00354. No gene is listed for this step.

## Tetrahydrofolate biosynthesis, GTP => THF (module M00126, partly present)
(1) GTP <=> Formamidopyrimidine nucleoside triphosphate. GTP + H2O <=> Formamidopyrimidine nucleoside triphosphate (R00428, EC 3.5.4.16). Catalysed by GTP cyclohydrolase IA: folE (EYD13_19775).
(2) Formamidopyrimidine nucleoside triphosphate <=> 2,5-Diaminopyrimidine nucleoside triphosphate. Formamidopyrimidine nucleoside triphosphate + H2O <=> 2,5-Diaminopyrimidine nucleoside triphosphate + Formate (R05046, EC 3.5.4.16). Catalysed by GTP cyclohydrolase IA: folE.
(3) 2,5-Diaminopyrimidine nucleoside triphosphate <=> 2,5-Diamino-6-(5'-triphosphoryl-3',4'-trihydroxy-2'-oxopentyl)-amino-4-oxopyrimidine (R05048, EC 3.5.4.16). Catalysed by GTP cyclohydrolase IA: folE.
(4) 2,5-Diamino-6-(5'-triphosphoryl-3',4'-trihydroxy-2'-oxopentyl)-amino-4-oxopyrimidine <=> 7,8-Dihydroneopterin 3'-triphosphate. 7,8-Dihydroneopterin 3'-triphosphate + H2O <=> 2,5-Diamino-6-(5'-triphosphoryl-3',4'-trihydroxy-2'-oxopentyl)-amino-4-oxopyrimidine (R04639, EC 3.5.4.16). Catalysed by GTP cyclohydrolase IA: folE.
(5) 7,8-Dihydroneopterin 3'-triphosphate <=> Dihydroneopterin phosphate. Reaction R04638. No gene is listed for this step.
(6) Dihydroneopterin phosphate <=> 7,8-Dihydroneopterin. Reaction R04621. No gene is listed for this step.
- Alternative to steps 5-6: 7,8-Dihydroneopterin 3'-triphosphate <=> 7,8-Dihydroneopterin. 7,8-Dihydroneopterin 3'-triphosphate + 3 H2O <=> 7,8-Dihydroneopterin + 3 Orthophosphate (R04620, EC 3.1.3.1). Catalysed by alkaline phosphatase D: phoD1 (EYD13_02595), phoD2 (EYD13_07955), phoD3 (EYD13_11405).
(7) 7,8-Dihydroneopterin <=> 6-(Hydroxymethyl)-7,8-dihydropterin. 7,8-Dihydroneopterin <=> Glycolaldehyde + 6-(Hydroxymethyl)-7,8-dihydropterin (R03504, EC 4.1.2.25). Catalysed by 7,8-dihydroneopterin aldolase/epimerase/oxygenase: folB (EYD13_19765).
(8) 6-(Hydroxymethyl)-7,8-dihydropterin <=> 6-Hydroxymethyl-7,8-dihydropterin diphosphate. ATP + 6-(Hydroxymethyl)-7,8-dihydropterin <=> AMP + 6-Hydroxymethyl-7,8-dihydropterin diphosphate (R03503, EC 2.7.6.3). Catalysed by 2-amino-4-hydroxy-6-hydroxymethyldihydropteridine diphosphokinase: sulD (EYD13_19760).
(9) From the product of step 7: 6-(Hydroxymethyl)-7,8-dihydropterin <=> Dihydropteroate. 6-(Hydroxymethyl)-7,8-dihydropterin + 4-Aminobenzoate <=> Dihydropteroate + H2O (R03066, EC 2.5.1.15). Catalysed by dihydropteroate synthase: folP2 (EYD13_19770).
(10) From the product of step 8: 6-Hydroxymethyl-7,8-dihydropterin diphosphate <=> Dihydropteroate. 6-Hydroxymethyl-7,8-dihydropterin diphosphate + 4-Aminobenzoate <=> Diphosphate + Dihydropteroate (R03067, EC 2.5.1.15). Catalysed by dihydropteroate synthase: folP2.
(11) Dihydropteroate <=> Dihydrofolate. ATP + Dihydropteroate + L-Glutamate <=> ADP + Orthophosphate + Dihydrofolate (R02237, EC 6.3.2.12, 6.3.2.17). Catalysed by dihydrofolate synthase / folylpolyglutamate synthase: fgs (EYD13_06770).
(12) Dihydrofolate <=> Tetrahydrofolate. Reaction R00936 or R00939. No gene is listed for this step.

## Methionine biosynthesis, aspartate => homoserine => methionine (module M00017, partly present)
(1) L-Aspartate <=> 4-Phospho-L-aspartate. Reaction R00480 (ask), as in step 1 of module M00016.
(2) 4-Phospho-L-aspartate <=> L-Aspartate 4-semialdehyde. Reaction R02291 (asd), as in step 2 of module M00016.
(3) L-Aspartate 4-semialdehyde <=> L-Homoserine. Reaction R01773 (hom), as in step 3 of module M00018. Alternatively: Reaction R01775 (hom), as in step 3 of module M00018.
(4) L-Homoserine <=> O-Succinyl-L-homoserine. Succinyl-CoA + L-Homoserine <=> CoA + O-Succinyl-L-homoserine (R01777, EC 2.3.1.46). Catalysed by homoserine O-acetyltransferase/O-succinyltransferase: metX (EYD13_07440).
(5) O-Succinyl-L-homoserine <=> L-Cystathionine. O-Succinyl-L-homoserine + L-Cysteine <=> L-Cystathionine + Succinate (R03260, EC 2.5.1.48). Catalysed by cystathionine gamma-synthase: metC (EYD13_00265), metB (EYD13_17660).
(6) From the product of step 3: L-Homoserine <=> O-Phospho-L-homoserine. Reaction R01771 (thrB), as in step 4 of module M00018.
(7) O-Phospho-L-homoserine <=> L-Cystathionine. Reaction R13363. No gene is listed for this step.
(8) L-Cystathionine <=> L-Homocysteine. Reaction R01286. No gene is listed for this step.
(9) L-Homocysteine <=> L-Methionine. 5-Methyltetrahydrofolate + L-Homocysteine <=> Tetrahydrofolate + L-Methionine (R00946, EC 2.1.1.13). Catalysed by 5-methyltetrahydrofolate--homocysteine methyltransferase: metH (EYD13_14825). Alternatively: 5-Methyltetrahydropteroyltri-L-glutamate + L-Homocysteine <=> Tetrahydropteroyltri-L-glutamate + L-Methionine (R04405, EC 2.1.1.14). Catalysed by 5-methyltetrahydropteroyltriglutamate--homocysteine methyltransferase: metE (EYD13_19585).

## Heme biosynthesis, plants and bacteria, glutamate => heme (module M00121, partly present)
(1) L-Glutamate <=> L-Glutamyl-tRNA(Glu). tRNA(Glu) + L-Glutamate + ATP <=> L-Glutamyl-tRNA(Glu) + Diphosphate + AMP (R05578, EC 6.1.1.17). Catalysed by glutamyl-tRNA synthetase: gltX (EYD13_04910).
(2) L-Glutamyl-tRNA(Glu) <=> (S)-4-Amino-5-oxopentanoate. Reaction R04109 (hemA), as in step 1 of module M00926.
(3) (S)-4-Amino-5-oxopentanoate <=> 5-Aminolevulinate. Reaction R02272 (hemL), as in step 2 of module M00926.
(4) 5-Aminolevulinate <=> Porphobilinogen. Reaction R00036 (hemB), as in step 3 of module M00926.
(5) Porphobilinogen <=> Hydroxymethylbilane. Reaction R00084 (hemC), as in step 4 of module M00926.
(6) Hydroxymethylbilane <=> Uroporphyrinogen III. Reaction R03165 (cysG), as in step 5 of module M00926.
(7) Uroporphyrinogen III <=> Coproporphyrinogen III. Reaction R03197 (hemE), as in step 6 of module M00926.
(8) Coproporphyrinogen III <=> Protoporphyrinogen IX. Reaction R03220 or R06895. No gene is listed for this step.
(9) Protoporphyrinogen IX <=> Protoporphyrin. Protoporphyrinogen IX + 3 Oxygen <=> Protoporphyrin + 3 Hydrogen peroxide (R03222, EC 1.3.3.4). Catalysed by protoporphyrinogen/coproporphyrinogen III oxidase: hemY2.
(10) Protoporphyrin <=> Heme. Protoporphyrin + Fe2+ <=> Heme + 2 H+ (R00310, EC 4.98.1.1). Catalysed by protoporphyrin/coproporphyrin ferrochelatase: hemH.

## Phenylacetate degradation, phenylaxetate => acetyl-CoA/succinyl-CoA (module M00878, partly present)
(1) Phenylacetic acid <=> Phenylacetyl-CoA. ATP + Phenylacetic acid + CoA <=> AMP + Diphosphate + Phenylacetyl-CoA (R02539, EC 6.2.1.30). Catalysed by phenylacetate-CoA ligase: paaK (EYD13_14665).
(2) Phenylacetyl-CoA <=> 2-(1,2-Epoxy-1,2-dihydrophenyl)acetyl-CoA. Phenylacetyl-CoA + Oxygen + NADPH + H+ <=> 2-(1,2-Epoxy-1,2-dihydrophenyl)acetyl-CoA + H2O + NADP+ (R09838, EC 1.14.13.149). Catalysed by ring-1,2-phenylacetyl-CoA epoxidase subunit PaaA: paaA (EYD13_14645); ring-1,2-phenylacetyl-CoA epoxidase subunit PaaB: paaB (EYD13_14640); ring-1,2-phenylacetyl-CoA epoxidase subunit PaaC: paaC (EYD13_14635); ring-1,2-phenylacetyl-CoA epoxidase subunit PaaD: paaD (EYD13_14630); ring-1,2-phenylacetyl-CoA epoxidase subunit PaaE: paaE (EYD13_14625).
(3) 2-(1,2-Epoxy-1,2-dihydrophenyl)acetyl-CoA <=> 2-Oxepin-2(3H)-ylideneacetyl-CoA (R09837, EC 5.3.3.18). Catalysed by 2-(1,2-epoxy-1,2-dihydrophenyl)acetyl-CoA isomerase: paaG (EYD13_03570), echA5 (EYD13_18550).
(4) 2-Oxepin-2(3H)-ylideneacetyl-CoA <=> 3-Oxo-5,6-dehydrosuberyl-CoA semialdehyde. 2-Oxepin-2(3H)-ylideneacetyl-CoA + H2O <=> 3-Oxo-5,6-dehydrosuberyl-CoA semialdehyde (R09836, EC 3.3.2.12). Catalysed by oxepin-CoA hydrolase / 3-oxo-5,6-dehydrosuberyl-CoA semialdehyde dehydrogenase: paaZ (EYD13_14650).
(5) 3-Oxo-5,6-dehydrosuberyl-CoA semialdehyde <=> 3-Oxo-5,6-dehydrosuberyl-CoA. 3-Oxo-5,6-dehydrosuberyl-CoA semialdehyde + NADP+ + H2O <=> 3-Oxo-5,6-dehydrosuberyl-CoA + NADPH + H+ (R09820, EC 1.2.1.91). Catalysed by oxepin-CoA hydrolase / 3-oxo-5,6-dehydrosuberyl-CoA semialdehyde dehydrogenase: paaZ.
(6) 3-Oxo-5,6-dehydrosuberyl-CoA <=> 5-Carboxy-2-pentenoyl-CoA. 3-Oxo-5,6-dehydrosuberyl-CoA + CoA <=> 5-Carboxy-2-pentenoyl-CoA + Acetyl-CoA (R09839, EC 2.3.1.223). Catalysed by 2-(1,2-epoxy-1,2-dihydrophenyl)acetyl-CoA isomerase: paaG, echA5.
(7) 5-Carboxy-2-pentenoyl-CoA <=> (3S)-3-Hydroxyadipyl-CoA. 5-Carboxy-2-pentenoyl-CoA + H2O <=> (3S)-3-Hydroxyadipyl-CoA (R06942, EC 4.2.1.17). Catalysed by enoyl-CoA hydratase: EYD13_15670; 3-hydroxyacyl-CoA dehydrogenase / enoyl-CoA hydratase / 3-hydroxybutyryl-CoA epimerase: fadJ.
(8) (3S)-3-Hydroxyadipyl-CoA <=> 3-Oxoadipyl-CoA. (3S)-3-Hydroxyadipyl-CoA + NAD+ <=> 3-Oxoadipyl-CoA + NADH + H+ (R06941, EC 1.1.1.157, 1.1.1.35). Catalysed by 3-hydroxybutyryl-CoA dehydrogenase: fadB1 (EYD13_07805), mmgB3 (EYD13_14655), fadB2 (EYD13_15810); 3-hydroxyacyl-CoA dehydrogenase / enoyl-CoA hydratase / 3-hydroxybutyryl-CoA epimerase: fadJ.
(9) 3-Oxoadipyl-CoA <=> Succinyl-CoA. Succinyl-CoA + Acetyl-CoA <=> CoA + 3-Oxoadipyl-CoA (R00829, EC 2.3.1.16). Catalysed by acetyl-CoA acyltransferase: fadA1.

## Riboflavin biosynthesis, plants and bacteria, GTP => riboflavin/FMN/FAD (module M00125, partly present)
(1) GTP <=> 2,5-Diamino-6-(5-phospho-D-ribosylamino)pyrimidin-4(3H)-one. GTP + 4 H2O <=> Formate + 2,5-Diamino-6-(5-phospho-D-ribosylamino)pyrimidin-4(3H)-one + 2 Orthophosphate (R00425, EC 3.5.4.25). Catalysed by 3,4-dihydroxy 2-butanone 4-phosphate synthase / GTP cyclohydrolase II: ribBA (EYD13_08920).
(2) 2,5-Diamino-6-(5-phospho-D-ribosylamino)pyrimidin-4(3H)-one <=> 5-Amino-6-(5'-phosphoribosylamino)uracil. 2,5-Diamino-6-(5-phospho-D-ribosylamino)pyrimidin-4(3H)-one + H2O <=> 5-Amino-6-(5'-phosphoribosylamino)uracil + Ammonia (R03459, EC 3.5.4.26). Catalysed by diaminohydroxyphosphoribosylaminopyrimidine deaminase / 5-amino-6-(5-phosphoribosylamino)uracil reductase: ribD1 (EYD13_08910).
(3) 5-Amino-6-(5'-phosphoribosylamino)uracil <=> 5-Amino-6-(5'-phospho-D-ribitylamino)uracil. 5-Amino-6-(5'-phospho-D-ribitylamino)uracil + NADP+ <=> 5-Amino-6-(5'-phosphoribosylamino)uracil + NADPH + H+ (R03458, EC 1.1.1.193). Catalysed by diaminohydroxyphosphoribosylaminopyrimidine deaminase / 5-amino-6-(5-phosphoribosylamino)uracil reductase: ribD1.
(4) 5-Amino-6-(5'-phospho-D-ribitylamino)uracil <=> 5-Amino-6-(1-D-ribitylamino)uracil. Reaction R07280. No gene is listed for this step.
(5) New starting compound: D-Ribulose 5-phosphate <=> L-3,4-Dihydroxybutan-2-one 4-phosphate. D-Ribulose 5-phosphate <=> L-3,4-Dihydroxybutan-2-one 4-phosphate + Formate (R07281, EC 4.1.99.12). Catalysed by 3,4-dihydroxy 2-butanone 4-phosphate synthase / GTP cyclohydrolase II: ribBA.
(6) 5-Amino-6-(1-D-ribitylamino)uracil + L-3,4-Dihydroxybutan-2-one 4-phosphate <=> 6,7-Dimethyl-8-(D-ribityl)lumazine. 5-Amino-6-(1-D-ribitylamino)uracil + L-3,4-Dihydroxybutan-2-one 4-phosphate <=> 6,7-Dimethyl-8-(D-ribityl)lumazine + 2 H2O + Orthophosphate (R04457, EC 2.5.1.78). Catalysed by 6,7-dimethyl-8-ribityllumazine synthase: ribH (EYD13_08925).
(7) 6,7-Dimethyl-8-(D-ribityl)lumazine <=> Riboflavin. 2 6,7-Dimethyl-8-(D-ribityl)lumazine <=> Riboflavin + 5-Amino-6-(1-D-ribitylamino)uracil (R00066, EC 2.5.1.9). Catalysed by riboflavin synthase: ribE (EYD13_08915).
(8) Riboflavin <=> FMN. ATP + Riboflavin <=> ADP + FMN (R00549, EC 2.7.1.26). Catalysed by riboflavin kinase / FMN adenylyltransferase: ribF (EYD13_08340).
(9) FMN <=> FAD. ATP + FMN <=> Diphosphate + FAD (R00161, EC 2.7.7.2). Catalysed by riboflavin kinase / FMN adenylyltransferase: ribF.

## Cobalamin biosynthesis, cobyrinate a,c-diamide => cobalamin (module M00122, partly present)
(1) Cob(II)yrinate a,c diamide <=> Adenosyl cobyrinate a,c diamide. 2 ATP + 2 Cob(II)yrinate a,c diamide + [Reduced NADPH---hemoprotein reductase] <=> 2 Triphosphate + 2 Adenosyl cobyrinate a,c diamide + [Oxidized NADPH---hemoprotein reductase] (R12184, EC 2.5.1.17). Catalysed by cob(I)alamin adenosyltransferase: EYD13_16310.
(2) Adenosyl cobyrinate a,c diamide <=> Adenosyl cobyrinate hexaamide. Reaction R05225. No gene is listed for this step.
(3) Adenosyl cobyrinate hexaamide <=> Adenosyl cobinamide. ATP + Adenosyl cobyrinate hexaamide + (R)-1-Aminopropan-2-ol <=> ADP + Orthophosphate + Adenosyl cobinamide (R07302, EC 6.3.1.10). Catalysed by adenosylcobinamide-phosphate synthase: EYD13_03875.
(4) Adenosyl cobinamide <=> Adenosyl cobinamide phosphate. Adenosyl cobinamide + ATP <=> Adenosyl cobinamide phosphate + ADP (R05221, EC 2.7.1.156). Catalysed by adenosylcobinamide kinase / adenosylcobinamide-phosphate guanylyltransferase: cobU (EYD13_04655). Alternatively: Adenosyl cobinamide + GTP <=> Adenosyl cobinamide phosphate + GDP (R06558, EC 2.7.1.156). Catalysed by adenosylcobinamide kinase / adenosylcobinamide-phosphate guanylyltransferase: cobU.
- Alternative to steps 3-4: Adenosyl cobyrinate hexaamide <=> Adenosyl cobinamide phosphate. Adenosyl cobyrinate hexaamide + D-1-Aminopropan-2-ol O-phosphate + ATP <=> Adenosyl cobinamide phosphate + ADP + Orthophosphate (R06529, EC 6.3.1.10). Catalysed by adenosylcobinamide-phosphate synthase: EYD13_03875.
(5) Adenosyl cobinamide phosphate <=> Adenosine-GDP-cobinamide. Adenosyl cobinamide phosphate + GTP <=> Adenosine-GDP-cobinamide + Diphosphate (R05222, EC 2.7.7.62). Catalysed by adenosylcobinamide kinase / adenosylcobinamide-phosphate guanylyltransferase: cobU.
